Riboflavin metabolism in Limosilactobacillus reuteri
Subsystem of Lactobacillus reuteri strain KLR2002 (Tjmoutinho/Lactobacillus), a genome-scale metabolic model of Limosilactobacillus reuteri. It holds 8 reactions and 6 genes.
The model file names no subsystems; reactions are grouped by the subsystem or pathway that their identifiers have in BiGG, VMH, KEGG or MetaCyc, so a group may be only a fragment of its pathway.

- D-Ribulose5-phosphate → Formate + H+ + 3-4-dihydroxy-2-butanone4-phosphate in the cytosol. D-ribulose 5-phosphate formate-lyase (L-3,4-dihydroxybutan-2-one 4-phosphate-forming) (EC 4.1.99.12), encoded by (1598_._296_._peg_._1005 or 1598_._296_._peg_._499) and 1598_._296_._peg_._1005.
- 4--1-D-Ribitylamino-5-aminouracil + 3-4-dihydroxy-2-butanone4-phosphate ⇌ 2 H2O + Phosphate + H+ + 6-7-Dimethyl-8--1-D-ribityllumazine in the cytosol. 5-amino-6-(D-ribitylamino)uracil butanedionetransferase (EC 2.5.1.78), encoded by 1598_._296_._peg_._1006.
- H+ + 2 6-7-Dimethyl-8--1-D-ribityllumazine → Riboflavin + 4--1-D-Ribitylamino-5-aminouracil in the cytosol. 6,7-Dimethyl-8-(1-D-ribityl)lumazine:6,7-dimethyl-8-(1-D-ribityl)lumazine 2,3-butanediyltransferase (EC 2.5.1.9), encoded by 1598_._296_._peg_._1004.
- ATP + Riboflavin ⇌ ADP + FMN + H+ in the cytosol. ATP:riboflavin 5'-phosphotransferase (EC 2.7.1.26), encoded by 1598_._296_._peg_._697 and 1598_._296_._peg_._697.
- ATP + FMN → PPi + FAD in the cytosol. ATP:FMN adenylyltransferase (EC 2.7.7.2), encoded by 1598_._296_._peg_._697 and 1598_._296_._peg_._697.
- 3 H2O + GTP → PPi + Formate + 3 H+ + 2,5-Diamino-6-(5'-phosphoribosylamino)-4-pyrimidineone in the cytosol. GTP 7,8-8,9-dihydrolase (diphosphate-forming) (EC 3.5.4.25), encoded by 1598_._296_._peg_._1005.
- H2O + H+ + 2,5-Diamino-6-(5'-phosphoribosylamino)-4-pyrimidineone → NH3 + 5-Amino-6--5-phosphoribosylaminouracil in the cytosol. 2,5-Diamino-6-hydroxy-4-(5-phosphoribosylamino)-pyrimidine 2-aminohydrolase (EC 3.5.4.26), encoded by 1598_._296_._peg_._1720 and 1598_._296_._peg_._1720.
- NADP + 5-Amino-6--5-phosphoribitylaminouracil ⇌ NADPH + H+ + 5-Amino-6--5-phosphoribosylaminouracil in the cytosol. 5-amino-6-(5-phosphoribitylamino)uracil:NADP+ 1'-oxidoreductase (EC 1.1.1.193), encoded by 1598_._296_._peg_._1720 or 1598_._296_._peg_._1720.